One subsystem of AGORA2 Escherichia coli P0298942 12, a genome-scale metabolic model of Escherichia coli P0298942 12, version 2.01: 1149 reactions (part 6 of 6).

reaction | equation | compartment | EC | gene rule | PMID
beta-glucuronidase reaction product export Sb_Y (Intermediate Of M4), periplasmatic | Sb_Y (Intermediate Of M4) [cytosol] -> Sb_Y (Intermediate Of M4) [periplasm] | several | - | - | -
Sb_Y (Intermediate Of M4) diffusion extracellular to periplasm | Sb_Y (Intermediate Of M4) [extracellular space] <-> Sb_Y (Intermediate Of M4) [periplasm] | several | - | - | -
SCH 488128 diffusion extracellular to periplasm | SCH 488128 [extracellular space] <-> SCH 488128 [periplasm] | several | - | - | -
Glucuronate transport in via proton symport SCH 488128, periplasmatic | H+ [periplasm] + SCH 488128 [periplasm] -> H+ [cytosol] + SCH 488128 [cytosol] | several | - | - | -
SCH 57871 Glucuronide diffusion extracellular to periplasm | SCH 57871 Glucuronide [extracellular space] <-> SCH 57871 Glucuronide [periplasm] | several | - | - | -
Glucuronate transport in via proton symport SCH 57871 Glucuronide, periplasmatic | H+ [periplasm] + SCH 57871 Glucuronide [periplasm] -> H+ [cytosol] + SCH 57871 Glucuronide [cytosol] | several | - | - | -
beta-glucuronidase reaction product export SCH 57871, periplasmatic | SCH 57871 [cytosol] -> SCH 57871 [periplasm] | several | - | - | -
SCH 57871 diffusion extracellular to periplasm | SCH 57871 [extracellular space] <-> SCH 57871 [periplasm] | several | - | - | -
selenite diffusion extracellular to periplasm | selenite [extracellular space] <-> selenite [periplasm] | several | - | - | -
selenate diffusion extracellular to periplasm | selenate [extracellular space] <-> selenate [periplasm] | several | - | - | -
D-serine diffusion extracellular to periplasm | D-serine [extracellular space] <-> D-serine [periplasm] | several | - | - | -
d_Serine transport via proton symport, periplasmatic | H+ [periplasm] + D-serine [periplasm] <-> H+ [cytosol] + D-serine [cytosol] | several | - | - | -
L-serine diffusion extracellular to periplasm | L-serine [extracellular space] <-> L-serine [periplasm] | several | - | - | -
Major Facilitator (Mfs) Tcdb:2.A.18.8.1, periplasmatic | H+ [periplasm] + L-serine [periplasm] -> H+ [cytosol] + L-serine [cytosol] | several | - | - | -
Major Facilitator (Mfs) Tcdb:2.A.1.44.1, periplasmatic | L-serine [periplasm] <-> L-serine [cytosol] | several | - | - | -
Nw 1689 Acyl Glucuronide diffusion extracellular to periplasm | Nw 1689 Acyl Glucuronide [extracellular space] <-> Nw 1689 Acyl Glucuronide [periplasm] | several | - | - | -
Glucuronate transport in via proton symport Nw 1689 Acyl Glucuronide, periplasmatic | H+ [periplasm] + Nw 1689 Acyl Glucuronide [periplasm] -> H+ [cytosol] + Nw 1689 Acyl Glucuronide [cytosol] | several | - | - | -
beta-glucuronidase reaction product export Nw 1689 (N-Dealkylated Safinamide), periplasmatic | Nw 1689 (N-Dealkylated Safinamide) [cytosol] -> Nw 1689 (N-Dealkylated Safinamide) [periplasm] | several | - | - | -
Nw 1689 (N-Dealkylated Safinamide) diffusion extracellular to periplasm | Nw 1689 (N-Dealkylated Safinamide) [extracellular space] <-> Nw 1689 (N-Dealkylated Safinamide) [periplasm] | several | - | - | -
Sulfathiazole Glucuronide diffusion extracellular to periplasm | Sulfathiazole Glucuronide [extracellular space] <-> Sulfathiazole Glucuronide [periplasm] | several | - | - | -
Glucuronate transport in via proton symport Sulfathiazole Glucuronide, periplasmatic | H+ [periplasm] + Sulfathiazole Glucuronide [periplasm] -> H+ [cytosol] + Sulfathiazole Glucuronide [cytosol] | several | - | - | -
beta-glucuronidase reaction product export Sulfathiazole, periplasmatic | Sulfathiazole [cytosol] -> Sulfathiazole [periplasm] | several | - | - | -
Sulfathiazole diffusion extracellular to periplasm | Sulfathiazole [extracellular space] <-> Sulfathiazole [periplasm] | several | - | - | -
Siroheme diffusion extracellular to periplasm | Siroheme [extracellular space] <-> Siroheme [periplasm] | several | - | - | -
Siroheme transport via ABC system, periplasmatic | ATP [cytosol] + H2O [cytosol] + Siroheme [periplasm] -> ADP [cytosol] + H+ [cytosol] + phosphate [cytosol] + Siroheme [cytosol] | several | - | - | -
simvastatin-acyl-glucuronide diffusion extracellular to periplasm | simvastatin-acyl-glucuronide [extracellular space] <-> simvastatin-acyl-glucuronide [periplasm] | several | - | - | -
Glucuronate transport in via proton symport simvastatin-acyl-glucuronide, periplasmatic | H+ [periplasm] + simvastatin-acyl-glucuronide [periplasm] -> H+ [cytosol] + simvastatin-acyl-glucuronide [cytosol] | several | - | - | -
2-Sulfamoylacetylphenol Glucuronide diffusion extracellular to periplasm | 2-Sulfamoylacetylphenol Glucuronide [extracellular space] <-> 2-Sulfamoylacetylphenol Glucuronide [periplasm] | several | - | - | -
Glucuronate transport in via proton symport 2-Sulfamoylacetylphenol Glucuronide, periplasmatic | H+ [periplasm] + 2-Sulfamoylacetylphenol Glucuronide [periplasm] -> H+ [cytosol] + 2-Sulfamoylacetylphenol Glucuronide [cytosol] | several | - | - | -
beta-glucuronidase reaction product export 2-Sulfamoylacetylphenol, periplasmatic | 2-Sulfamoylacetylphenol [cytosol] -> 2-Sulfamoylacetylphenol [periplasm] | several | - | - | -
2-Sulfamoylacetylphenol diffusion extracellular to periplasm | 2-Sulfamoylacetylphenol [extracellular space] <-> 2-Sulfamoylacetylphenol [periplasm] | several | - | - | -
beta-glucuronidase reaction product export simvastatin dihydroxy acid form, periplasmatic | simvastatin dihydroxy acid form [cytosol] -> simvastatin dihydroxy acid form [periplasm] | several | - | - | -
simvastatin dihydroxy acid form diffusion extracellular to periplasm | simvastatin dihydroxy acid form [extracellular space] <-> simvastatin dihydroxy acid form [periplasm] | several | - | - | -
SN38 glucuronide diffusion extracellular to periplasm | SN38 glucuronide [extracellular space] <-> SN38 glucuronide [periplasm] | several | - | - | -
Glucuronate transport in via proton symport SN38 glucuronide, periplasmatic | H+ [periplasm] + SN38 glucuronide [periplasm] -> H+ [cytosol] + SN38 glucuronide [cytosol] | several | - | - | -
beta-glucuronidase reaction product export SN-38 (active metabolite of irinotecan), periplasmatic | SN-38 [cytosol] -> SN-38 [periplasm] | several | - | - | -
SN-38 diffusion extracellular to periplasm | SN-38 [extracellular space] <-> SN-38 [periplasm] | several | - | - | -
sulfate diffusion extracellular to periplasm | sulfate [extracellular space] <-> sulfate [periplasm] | several | - | - | -
sulfate transport in via proton symport, periplasmatic | H+ [periplasm] + sulfate [periplasm] <-> H+ [cytosol] + sulfate [cytosol] | several | - | - | -
sulfate transport via ABC system, periplasmatic | ATP [cytosol] + H2O [cytosol] + sulfate [periplasm] -> ADP [cytosol] + H+ [cytosol] + phosphate [cytosol] + sulfate [cytosol] | several | 3.6.3.25 | - | -
Spermidine diffusion extracellular to periplasm | Spermidine [extracellular space] <-> Spermidine [periplasm] | several | - | - | -
spermidine transport via ABC system, periplasmatic | ATP [cytosol] + H2O [cytosol] + Spermidine [periplasm] -> ADP [cytosol] + H+ [cytosol] + phosphate [cytosol] + Spermidine [cytosol] | several | 3.6.3.31 | - | -
Sulfinpyrazone Glucuronide diffusion extracellular to periplasm | Sulfinpyrazone Glucuronide [extracellular space] <-> Sulfinpyrazone Glucuronide [periplasm] | several | - | - | -
Glucuronate transport in via proton symport Sulfinpyrazone Glucuronide, periplasmatic | H+ [periplasm] + Sulfinpyrazone Glucuronide [periplasm] -> H+ [cytosol] + Sulfinpyrazone Glucuronide [cytosol] | several | - | - | -
Sulfinpyrazone Sulfone Glucuronide diffusion extracellular to periplasm | Sulfinpyrazone Sulfone Glucuronide [extracellular space] <-> Sulfinpyrazone Sulfone Glucuronide [periplasm] | several | - | - | -
Glucuronate transport in via proton symport Sulfinpyrazone Sulfone Glucuronide, periplasmatic | H+ [periplasm] + Sulfinpyrazone Sulfone Glucuronide [periplasm] -> H+ [cytosol] + Sulfinpyrazone Sulfone Glucuronide [cytosol] | several | - | - | -
beta-glucuronidase reaction product export Sulfinpyrazone Sulfone, periplasmatic | Sulfinpyrazone Sulfone [cytosol] -> Sulfinpyrazone Sulfone [periplasm] | several | - | - | -
Sulfinpyrazone Sulfone diffusion extracellular to periplasm | Sulfinpyrazone Sulfone [extracellular space] <-> Sulfinpyrazone Sulfone [periplasm] | several | - | - | -
beta-glucuronidase reaction product export Sulfinpyrazone, periplasmatic | Sulfinpyrazone [cytosol] -> Sulfinpyrazone [periplasm] | several | - | - | -
Sulfinpyrazone diffusion extracellular to periplasm | Sulfinpyrazone [extracellular space] <-> Sulfinpyrazone [periplasm] | several | - | - | -
Sitagliptin M3 (Ether Glucuronide Conjugate Of A Hydroxylated Derivative) diffusion extracellular to periplasm | Sitagliptin M3 (Ether Glucuronide Conjugate Of A Hydroxylated Derivative) [extracellular space] <-> Sitagliptin M3 (Ether Glucuronide Conjugate Of A Hydroxylated Derivative) [periplasm] | several | - | - | -
Glucuronate transport in via proton symport Sitagliptin M3 (Ether Glucuronide Conjugate Of A Hydroxylated Derivative), periplasm... <Preview truncated at 128 characters> | H+ [periplasm] + Sitagliptin M3 (Ether Glucuronide Conjugate Of A Hydroxylated Derivative) [periplasm] -> H+ [cytosol] + Sitagliptin M3 (Ether Glucuronide Conjugate Of A Hydroxylated Derivative) [cytosol] | several | - | - | -
Sitagliptin M4 (N-Carbomyl Glucuronide Conjugate) diffusion extracellular to periplasm | Sitagliptin M4 (N-Carbomyl Glucuronide Conjugate) [extracellular space] <-> Sitagliptin M4 (N-Carbomyl Glucuronide Conjugate) [periplasm] | several | - | - | -
Glucuronate transport in via proton symport Sitagliptin M4 (N-Carbomyl Glucuronide Conjugate), periplasmatic | H+ [periplasm] + Sitagliptin M4 (N-Carbomyl Glucuronide Conjugate) [periplasm] -> H+ [cytosol] + Sitagliptin M4 (N-Carbomyl Glucuronide Conjugate) [cytosol] | several | - | - | -
beta-glucuronidase reaction product export Sitagliptin, periplasmatic | Sitagliptin [cytosol] -> Sitagliptin [periplasm] | several | - | - | -
Sitagliptin diffusion extracellular to periplasm | Sitagliptin [extracellular space] <-> Sitagliptin [periplasm] | several | - | - | -
Sucrose diffusion extracellular to periplasm | Sucrose [extracellular space] <-> Sucrose [periplasm] | several | - | - | -
sucrose transport via PEP:Pyr PTS, periplasmatic | Phosphoenolpyruvate [cytosol] + Sucrose [periplasm] -> Pyruvate [cytosol] + Sucrose 6-phosphate [cytosol] | several | - | - | -
sulfoacetate diffusion extracellular to periplasm | sulfoacetate [extracellular space] <-> sulfoacetate [periplasm] | several | - | - | -
sulfoacetate transport via ABC system, periplasmatic | ATP [cytosol] + H2O [cytosol] + sulfoacetate [periplasm] -> ADP [cytosol] + H+ [cytosol] + phosphate [cytosol] + sulfoacetate [cytosol] | several | - | - | -
S-4-Hydroxywarfarin Glucuronate diffusion extracellular to periplasm | S-4-Hydroxywarfarin Glucuronate [extracellular space] <-> S-4-Hydroxywarfarin Glucuronate [periplasm] | several | - | - | -
Glucuronate transport in via proton symport S-4-Hydroxywarfarin Glucuronate, periplasmatic | S-4-Hydroxywarfarin Glucuronate [periplasm] + H+ [periplasm] -> S-4-Hydroxywarfarin Glucuronate [cytosol] + H+ [cytosol] | several | - | - | -
beta-glucuronidase reaction product export S-4-Hydroxywarfarin, periplasmatic | S-4-Hydroxywarfarin [cytosol] -> S-4-Hydroxywarfarin [periplasm] | several | - | - | -
S-4-Hydroxywarfarin diffusion extracellular to periplasm | S-4-Hydroxywarfarin [extracellular space] <-> S-4-Hydroxywarfarin [periplasm] | several | - | - | -
S-6-Hydroxywarfarin Glucuronate diffusion extracellular to periplasm | S-6-Hydroxywarfarin Glucuronate [extracellular space] <-> S-6-Hydroxywarfarin Glucuronate [periplasm] | several | - | - | -
Glucuronate transport in via proton symport S-6-Hydroxywarfarin Glucuronate, periplasmatic | S-6-Hydroxywarfarin Glucuronate [periplasm] + H+ [periplasm] -> S-6-Hydroxywarfarin Glucuronate [cytosol] + H+ [cytosol] | several | - | - | -
beta-glucuronidase reaction product export S-6-Hydroxywarfarin, periplasmatic | S-6-Hydroxywarfarin [cytosol] -> S-6-Hydroxywarfarin [periplasm] | several | - | - | -
S-6-Hydroxywarfarin diffusion extracellular to periplasm | S-6-Hydroxywarfarin [extracellular space] <-> S-6-Hydroxywarfarin [periplasm] | several | - | - | -
D-Tagaturonate diffusion extracellular to periplasm | D-Tagaturonate [extracellular space] <-> D-Tagaturonate [periplasm] | several | - | - | -
D-Tagaturonate transport via ABC system, periplasmatic | ATP [cytosol] + H2O [cytosol] + D-Tagaturonate [periplasm] -> ADP [cytosol] + H+ [cytosol] + phosphate [cytosol] + D-Tagaturonate [cytosol] | several | - | - | -
N-(2-Methyl-3-Chlorophenyl)-Anthranilic Acid diffusion extracellular to periplasm | N-(2-Methyl-3-Chlorophenyl)-Anthranilic Acid [extracellular space] <-> N-(2-Methyl-3-Chlorophenyl)-Anthranilic Acid [periplasm] | several | - | - | -
Glucuronate transport in via proton symport N-(2-Methyl-3-Chlorophenyl)-Anthranilic Acid, periplasmatic | H+ [periplasm] + N-(2-Methyl-3-Chlorophenyl)-Anthranilic Acid [periplasm] -> H+ [cytosol] + N-(2-Methyl-3-Chlorophenyl)-Anthranilic Acid [cytosol] | several | - | - | -
Taurine diffusion extracellular to periplasm | Taurine [extracellular space] <-> Taurine [periplasm] | several | - | - | -
taurine transport via ABC system, periplasmatic | ATP [cytosol] + H2O [cytosol] + Taurine [periplasm] -> ADP [cytosol] + H+ [cytosol] + phosphate [cytosol] + Taurine [cytosol] | several | 3.6.3.36 | - | -
Troglitazone Glucuronide diffusion extracellular to periplasm | Troglitazone Glucuronide [extracellular space] <-> Troglitazone Glucuronide [periplasm] | several | - | - | -
Glucuronate transport in via proton symport Troglitazone Glucuronide, periplasmatic | H+ [periplasm] + Troglitazone Glucuronide [periplasm] -> H+ [cytosol] + Troglitazone Glucuronide [cytosol] | several | - | - | -
beta-glucuronidase reaction product export Troglitazone, periplasmatic | Troglitazone [cytosol] -> Troglitazone [periplasm] | several | - | - | -
Troglitazone diffusion extracellular to periplasm | Troglitazone [extracellular space] <-> Troglitazone [periplasm] | several | - | - | -
Tetrahydrofolate secretion, periplasmatic | 5,6,7,8-Tetrahydrofolate [cytosol] -> 5,6,7,8-Tetrahydrofolate [periplasm] | several | - | - | -
5,6,7,8-Tetrahydrofolate diffusion extracellular to periplasm | 5,6,7,8-Tetrahydrofolate [extracellular space] <-> 5,6,7,8-Tetrahydrofolate [periplasm] | several | - | - | -
Thiamin diffusion extracellular to periplasm | Thiamin [extracellular space] <-> Thiamin [periplasm] | several | - | - | -
thiamine transport via ABC system, periplasmatic | ATP [cytosol] + H2O [cytosol] + Thiamin [periplasm] -> ADP [cytosol] + H+ [cytosol] + phosphate [cytosol] + Thiamin [cytosol] | several | - | - | -
Thiamine export via diffusion, periplasmatic | Thiamin [cytosol] -> Thiamin [periplasm] | several | - | - | -
L-threonine diffusion extracellular to periplasm | L-threonine [extracellular space] <-> L-threonine [periplasm] | several | - | - | -
L-threonine reversible transport via proton symport, periplasmatic | H+ [periplasm] + L-threonine [periplasm] <-> H+ [cytosol] + L-threonine [cytosol] | several | - | - | -
beta-glucuronidase reaction product export thiomethyl-sulphoxide-conjugate-acetaminophen, periplasmatic | thiomethyl-sulphoxide-conjugate-acetaminophen [cytosol] -> thiomethyl-sulphoxide-conjugate-acetaminophen [periplasm] | several | - | - | -
thiomethyl-sulphoxide-conjugate-acetaminophen diffusion extracellular to periplasm | thiomethyl-sulphoxide-conjugate-acetaminophen [extracellular space] <-> thiomethyl-sulphoxide-conjugate-acetaminophen [periplasm] | several | - | - | -
Thymidine diffusion extracellular to periplasm | Thymidine [extracellular space] <-> Thymidine [periplasm] | several | - | - | -
Thymidine Transport in via Proton Symport Reversible, periplasmatic | H+ [periplasm] + Thymidine [periplasm] <-> H+ [cytosol] + Thymidine [cytosol] | several | - | - | -
Thymidine Transport in via Sodium Symport, periplasmatic | Sodium [periplasm] + Thymidine [periplasm] -> Sodium [cytosol] + Thymidine [cytosol] | several | - | - | -
beta-glucuronidase reaction product export Tolfenamic Acid 1A, periplasmatic | Tolfenamic Acid 1A [cytosol] -> Tolfenamic Acid 1A [periplasm] | several | - | - | -
Tolfenamic Acid 1A diffusion extracellular to periplasm | Tolfenamic Acid 1A [extracellular space] <-> Tolfenamic Acid 1A [periplasm] | several | - | - | -
beta-glucuronidase reaction product export Tolfenamic Acid 1B, periplasmatic | Tolfenamic Acid 1B [cytosol] -> Tolfenamic Acid 1B [periplasm] | several | - | - | -
Tolfenamic Acid 1B diffusion extracellular to periplasm | Tolfenamic Acid 1B [extracellular space] <-> Tolfenamic Acid 1B [periplasm] | several | - | - | -
beta-glucuronidase reaction product export Tolfenamic Acid 1X, periplasmatic | Tolfenamic Acid 1X [cytosol] -> Tolfenamic Acid 1X [periplasm] | several | - | - | -
Tolfenamic Acid 1X diffusion extracellular to periplasm | Tolfenamic Acid 1X [extracellular space] <-> Tolfenamic Acid 1X [periplasm] | several | - | - | -
beta-glucuronidase reaction product export Tolfenamic Acid 2A, periplasmatic | Tolfenamic Acid 2A [cytosol] -> Tolfenamic Acid 2A [periplasm] | several | - | - | -
Tolfenamic Acid 2A diffusion extracellular to periplasm | Tolfenamic Acid 2A [extracellular space] <-> Tolfenamic Acid 2A [periplasm] | several | - | - | -
beta-glucuronidase reaction product export Tolfenamic Acid 2, periplasmatic | Tolfenamic Acid 2 [cytosol] -> Tolfenamic Acid 2 [periplasm] | several | - | - | -
Tolfenamic Acid 2 diffusion extracellular to periplasm | Tolfenamic Acid 2 [extracellular space] <-> Tolfenamic Acid 2 [periplasm] | several | - | - | -
beta-glucuronidase reaction product export Tolfenamic Acid 3, periplasmatic | Tolfenamic Acid 3 [cytosol] -> Tolfenamic Acid 3 [periplasm] | several | - | - | -
Tolfenamic Acid 3 diffusion extracellular to periplasm | Tolfenamic Acid 3 [extracellular space] <-> Tolfenamic Acid 3 [periplasm] | several | - | - | -
beta-glucuronidase reaction product export Tolfenamic Acid 4, periplasmatic | Tolfenamic Acid 4 [cytosol] -> Tolfenamic Acid 4 [periplasm] | several | - | - | -
Tolfenamic Acid 4 diffusion extracellular to periplasm | Tolfenamic Acid 4 [extracellular space] <-> Tolfenamic Acid 4 [periplasm] | several | - | - | -
N-(2-Hydroxymethyl-3-Chlorophenyl)-Anthranilic Acid  diffusion extracellular to periplasm | N-(2-Hydroxymethyl-3-Chlorophenyl)-Anthranilic Acid [extracellular space] <-> N-(2-Hydroxymethyl-3-Chlorophenyl)-Anthranilic Acid [periplasm] | several | - | - | -
Glucuronate transport in via proton symport N-(2-Hydroxymethyl-3-Chlorophenyl)-Anthranilic Acid, periplasmatic | H+ [periplasm] + N-(2-Hydroxymethyl-3-Chlorophenyl)-Anthranilic Acid [periplasm] -> H+ [cytosol] + N-(2-Hydroxymethyl-3-Chlorophenyl)-Anthranilic Acid [cytosol] | several | - | - | -
N-(2-Hydroxymethyl-3-Chloro-4-Hydroxyphenyl)-Anthranilic Acid  diffusion extracellular to periplasm | N-(2-Hydroxymethyl-3-Chloro-4-Hydroxyphenyl)-Anthranilic Acid [extracellular space] <-> N-(2-Hydroxymethyl-3-Chloro-4-Hydroxyphenyl)-Anthranilic Acid [periplasm] | several | - | - | -
Glucuronate transport in via proton symport N-(2-Hydroxymethyl-3-Chloro-4-Hydroxyphenyl)-Anthranilic Acid, periplasmatic | H+ [periplasm] + N-(2-Hydroxymethyl-3-Chloro-4-Hydroxyphenyl)-Anthranilic Acid [periplasm] -> H+ [cytosol] + N-(2-Hydroxymethyl-3-Chloro-4-Hydroxyphenyl)-Anthranilic Acid [cytosol] | several | - | - | -
N-(2-Formyl-3-Chlorophenyl) Anthranilic Acid  diffusion extracellular to periplasm | N-(2-Formyl-3-Chlorophenyl) Anthranilic Acid [extracellular space] <-> N-(2-Formyl-3-Chlorophenyl) Anthranilic Acid [periplasm] | several | - | - | -
Glucuronate transport in via proton symport N-(2-Formyl-3-Chlorophenyl) Anthranilic Acid, periplasmatic | H+ [periplasm] + N-(2-Formyl-3-Chlorophenyl) Anthranilic Acid [periplasm] -> H+ [cytosol] + N-(2-Formyl-3-Chlorophenyl) Anthranilic Acid [cytosol] | several | - | - | -
Tolfenamic Acid M4A diffusion extracellular to periplasm | Tolfenamic Acid M4A [extracellular space] <-> Tolfenamic Acid M4A [periplasm] | several | - | - | -
Glucuronate transport in via proton symport Tolfenamic Acid M4A, periplasmatic | H+ [periplasm] + Tolfenamic Acid M4A [periplasm] -> H+ [cytosol] + Tolfenamic Acid M4A [cytosol] | several | - | - | -
N-(2-Methyl-3- Chloro-4-Hydroxyphenyl)-Anthranilic Acid  diffusion extracellular to periplasm | N-(2-Methyl-3- Chloro-4-Hydroxyphenyl)-Anthranilic Acid [extracellular space] <-> N-(2-Methyl-3- Chloro-4-Hydroxyphenyl)-Anthranilic Acid [periplasm] | several | - | - | -
Glucuronate transport in via proton symport N-(2-Methyl-3- Chloro-4-Hydroxyphenyl)-Anthranilic Acid, periplasmatic | H+ [periplasm] + N-(2-Methyl-3- Chloro-4-Hydroxyphenyl)-Anthranilic Acid [periplasm] -> H+ [cytosol] + N-(2-Methyl-3- Chloro-4-Hydroxyphenyl)-Anthranilic Acid [cytosol] | several | - | - | -
Tolfenamic Acid M5A diffusion extracellular to periplasm | Tolfenamic Acid M5A [extracellular space] <-> Tolfenamic Acid M5A [periplasm] | several | - | - | -
Glucuronate transport in via proton symport Tolfenamic Acid M5A, periplasmatic | H+ [periplasm] + Tolfenamic Acid M5A [periplasm] -> H+ [cytosol] + Tolfenamic Acid M5A [cytosol] | several | - | - | -
Tolfenamic Acid M5B diffusion extracellular to periplasm | Tolfenamic Acid M5B [extracellular space] <-> Tolfenamic Acid M5B [periplasm] | several | - | - | -
Glucuronate transport in via proton symport Tolfenamic Acid M5B, periplasmatic | H+ [periplasm] + Tolfenamic Acid M5B [periplasm] -> H+ [cytosol] + Tolfenamic Acid M5B [cytosol] | several | - | - | -
N-(2-Methyl-3-Chloro-5-Hydroxyphenyl)-Anthranilic Acid  diffusion extracellular to periplasm | N-(2-Methyl-3-Chloro-5-Hydroxyphenyl)-Anthranilic Acid [extracellular space] <-> N-(2-Methyl-3-Chloro-5-Hydroxyphenyl)-Anthranilic Acid [periplasm] | several | - | - | -
Glucuronate transport in via proton symport N-(2-Methyl-3-Chloro-5-Hydroxyphenyl)-Anthranilic Acid, periplasmatic | H+ [periplasm] + N-(2-Methyl-3-Chloro-5-Hydroxyphenyl)-Anthranilic Acid [periplasm] -> H+ [cytosol] + N-(2-Methyl-3-Chloro-5-Hydroxyphenyl)-Anthranilic Acid [cytosol] | several | - | - | -
beta-glucuronidase reaction product export N-(2-Methyl-3-Chloro-5-Hydroxyphenyl)-Anthranilic Acid, periplasmatic | N-(2-Methyl-3-Chloro-5-Hydroxyphenyl)-Anthranilic Acid [cytosol] -> N-(2-Methyl-3-Chloro-5-Hydroxyphenyl)-Anthranilic Acid [periplasm] | several | - | - | -
N-(2-Carboxy-3-Chlorophenyl)-Anthranilic Acid  diffusion extracellular to periplasm | N-(2-Carboxy-3-Chlorophenyl)-Anthranilic Acid [extracellular space] <-> N-(2-Carboxy-3-Chlorophenyl)-Anthranilic Acid [periplasm] | several | - | - | -
Glucuronate transport in via proton symport N-(2-Carboxy-3-Chlorophenyl)-Anthranilic Acid, periplasmatic | H+ [periplasm] + N-(2-Carboxy-3-Chlorophenyl)-Anthranilic Acid [periplasm] -> H+ [cytosol] + N-(2-Carboxy-3-Chlorophenyl)-Anthranilic Acid [cytosol] | several | - | - | -
N-(2-Methyl-3-Chloro-4-Metoxyphenyl)-Anthranilic Acid  diffusion extracellular to periplasm | N-(2-Methyl-3-Chloro-4-Metoxyphenyl)-Anthranilic Acid [extracellular space] <-> N-(2-Methyl-3-Chloro-4-Metoxyphenyl)-Anthranilic Acid [periplasm] | several | - | - | -
Glucuronate transport in via proton symport N-(2-Methyl-3-Chloro-4-Metoxyphenyl)-Anthranilic Acid, periplasmatic | H+ [periplasm] + N-(2-Methyl-3-Chloro-4-Metoxyphenyl)-Anthranilic Acid [periplasm] -> H+ [cytosol] + N-(2-Methyl-3-Chloro-4-Metoxyphenyl)-Anthranilic Acid [cytosol] | several | - | - | -
beta-glucuronidase reaction product export Tolfenamic Acid, periplasmatic | Tolfenamic Acid [cytosol] -> Tolfenamic Acid [periplasm] | several | - | - | -
Tolfenamic Acid diffusion extracellular to periplasm | Tolfenamic Acid [extracellular space] <-> Tolfenamic Acid [periplasm] | several | - | - | -
Telmisartan Glucuronide diffusion extracellular to periplasm | Telmisartan Glucuronide [extracellular space] <-> Telmisartan Glucuronide [periplasm] | several | - | - | -
Glucuronate transport in via proton symport Telmisartan Glucuronide, periplasmatic | H+ [periplasm] + Telmisartan Glucuronide [periplasm] -> H+ [cytosol] + Telmisartan Glucuronide [cytosol] | several | - | - | -
beta-glucuronidase reaction product export Telmisartan, periplasmatic | Telmisartan [cytosol] -> Telmisartan [periplasm] | several | - | - | -
Telmisartan diffusion extracellular to periplasm | Telmisartan [extracellular space] <-> Telmisartan [periplasm] | several | - | - | -
beta-glucuronidase reaction product export thiomethyl-conjugate-acetaminophen, periplasmatic | thiomethyl-conjugate-acetaminophen [cytosol] -> thiomethyl-conjugate-acetaminophen [periplasm] | several | - | - | -
thiomethyl-conjugate-acetaminophen diffusion extracellular to periplasm | thiomethyl-conjugate-acetaminophen [extracellular space] <-> thiomethyl-conjugate-acetaminophen [periplasm] | several | - | - | -
Trimethylamine N-oxide diffusion extracellular to periplasm | Trimethylamine N-oxide [extracellular space] <-> Trimethylamine N-oxide [periplasm] | several | - | - | -
trimethylamine diffusion extracellular to periplasm | trimethylamine [extracellular space] <-> trimethylamine [periplasm] | several | - | - | -
Tolcapone N-Acetyl Amino Glucuronide diffusion extracellular to periplasm | Tolcapone N-Acetyl Amino Glucuronide [extracellular space] <-> Tolcapone N-Acetyl Amino Glucuronide [periplasm] | several | - | - | -
Glucuronate transport in via proton symport Tolcapone N-Acetyl Amino Glucuronide, periplasmatic | H+ [periplasm] + Tolcapone N-Acetyl Amino Glucuronide [periplasm] -> H+ [cytosol] + Tolcapone N-Acetyl Amino Glucuronide [cytosol] | several | - | - | -
beta-glucuronidase reaction product export Tolcapone N-Acetyl Amino Metabolite, periplasmatic | Tolcapone N-Acetyl Amino Metabolite [cytosol] -> Tolcapone N-Acetyl Amino Metabolite [periplasm] | several | - | - | -
Tolcapone N-Acetyl Amino Metabolite diffusion extracellular to periplasm | Tolcapone N-Acetyl Amino Metabolite [extracellular space] <-> Tolcapone N-Acetyl Amino Metabolite [periplasm] | several | - | - | -
Tolcapone Amine Glucuronide diffusion extracellular to periplasm | Tolcapone Amine Glucuronide [extracellular space] <-> Tolcapone Amine Glucuronide [periplasm] | several | - | - | -
Glucuronate transport in via proton symport Tolcapone Amine Glucuronide, periplasmatic | H+ [periplasm] + Tolcapone Amine Glucuronide [periplasm] -> H+ [cytosol] + Tolcapone Amine Glucuronide [cytosol] | several | - | - | -
beta-glucuronidase reaction product export Tolcapone Amine Derivative, periplasmatic | Tolcapone Amine Derivative [cytosol] -> Tolcapone Amine Derivative [periplasm] | several | - | - | -
Tolcapone Amine Derivative diffusion extracellular to periplasm | Tolcapone Amine Derivative [extracellular space] <-> Tolcapone Amine Derivative [periplasm] | several | - | - | -
Tolcapone 3-Beta-D-Glucuronide diffusion extracellular to periplasm | Tolcapone 3-Beta-D-Glucuronide [extracellular space] <-> Tolcapone 3-Beta-D-Glucuronide [periplasm] | several | - | - | -
Glucuronate transport in via proton symport Tolcapone 3-Beta-D-Glucuronide, periplasmatic | H+ [periplasm] + Tolcapone 3-Beta-D-Glucuronide [periplasm] -> H+ [cytosol] + Tolcapone 3-Beta-D-Glucuronide [cytosol] | several | - | - | -
beta-glucuronidase reaction product export Tolcapone?Ñ?è, periplasmatic | Tolcapone [cytosol] -> Tolcapone [periplasm] | several | - | - | -
Tolcapone?Ñ?è diffusion extracellular to periplasm | Tolcapone [extracellular space] <-> Tolcapone [periplasm] | several | - | - | -
beta-glucuronidase reaction product export Tempol Hydroxylamine, periplasmatic | Tempol Hydroxylamine [cytosol] -> Tempol Hydroxylamine [periplasm] | several | - | - | -
Tempol Hydroxylamine diffusion extracellular to periplasm | Tempol Hydroxylamine [extracellular space] <-> Tempol Hydroxylamine [periplasm] | several | - | - | -
Tempol 1-O-Glucuronide And 4-O-Glucoside diffusion extracellular to periplasm | Tempol 1-O-Glucuronide And 4-O-Glucoside [extracellular space] <-> Tempol 1-O-Glucuronide And 4-O-Glucoside [periplasm] | several | - | - | -
Glucuronate transport in via proton symport Tempol 1-O-Glucuronide And 4-O-Glucoside, periplasmatic | H+ [periplasm] + Tempol 1-O-Glucuronide And 4-O-Glucoside [periplasm] -> H+ [cytosol] + Tempol 1-O-Glucuronide And 4-O-Glucoside [cytosol] | several | - | - | -
Tempol 4-O-Glucuronide diffusion extracellular to periplasm | Tempol 4-O-Glucuronide [extracellular space] <-> Tempol 4-O-Glucuronide [periplasm] | several | - | - | -
Glucuronate transport in via proton symport Tempol 4-O-Glucuronide, periplasmatic | H+ [periplasm] + Tempol 4-O-Glucuronide [periplasm] -> H+ [cytosol] + Tempol 4-O-Glucuronide [cytosol] | several | - | - | -
beta-glucuronidase reaction product export Tempol 4-O-Glucoside, periplasmatic | Tempol 4-O-Glucoside [cytosol] -> Tempol 4-O-Glucoside [periplasm] | several | - | - | -
Tempol 4-O-Glucoside diffusion extracellular to periplasm | Tempol 4-O-Glucoside [extracellular space] <-> Tempol 4-O-Glucoside [periplasm] | several | - | - | -
Trehalose diffusion extracellular to periplasm | Trehalose [extracellular space] <-> Trehalose [periplasm] | several | - | - | -
trehalose transport via PEP:Pyr PTS, periplasmatic | Phosphoenolpyruvate [cytosol] + Trehalose [periplasm] -> Pyruvate [cytosol] + alpha,alpha-Trehalose 6-phosphate [cytosol] | several | 2.7.1.69 | - | -
L-tryptophan diffusion extracellular to periplasm | L-tryptophan [extracellular space] <-> L-tryptophan [periplasm] | several | - | - | -
L-tryptophan reversible transport via proton symport, periplasmatic | H+ [periplasm] + L-tryptophan [periplasm] <-> H+ [cytosol] + L-tryptophan [cytosol] | several | - | - | -
thiomethyl-sulphoxide-acetaminophen-glucuronide diffusion extracellular to periplasm | thiomethyl-sulphoxide-acetaminophen-glucuronide [extracellular space] <-> thiomethyl-sulphoxide-acetaminophen-glucuronide [periplasm] | several | - | - | -
Glucuronate transport in via proton symport thiomethyl-sulphoxide-acetaminophen-glucuronide, periplasmatic | H+ [periplasm] + thiomethyl-sulphoxide-acetaminophen-glucuronide [periplasm] -> H+ [cytosol] + thiomethyl-sulphoxide-acetaminophen-glucuronide [cytosol] | several | - | - | -
thiosulfate(2-) diffusion extracellular to periplasm | thiosulfate(2-) [extracellular space] <-> thiosulfate(2-) [periplasm] | several | - | - | -
thiosulfate transport via ABC system, periplasmatic | ATP [cytosol] + H2O [cytosol] + thiosulfate(2-) [periplasm] -> ADP [cytosol] + H+ [cytosol] + phosphate [cytosol] + thiosulfate(2-) [cytosol] | several | 3.6.3.25 | - | -
tetradecanoate (n-C14:0) diffusion extracellular to periplasm | tetradecanoate (n-C14:0) [extracellular space] <-> tetradecanoate (n-C14:0) [periplasm] | several | - | - | -
Tetradecanoate transport via proton symport, periplasmatic | H+ [periplasm] + tetradecanoate (n-C14:0) [periplasm] -> H+ [cytosol] + tetradecanoate (n-C14:0) [cytosol] | several | - | - | -
L-tyrosine diffusion extracellular to periplasm | L-tyrosine [extracellular space] <-> L-tyrosine [periplasm] | several | - | - | -
L-tyrosine reversible transport via proton symport, periplasmatic | H+ [periplasm] + L-tyrosine [periplasm] <-> H+ [cytosol] + L-tyrosine [cytosol] | several | - | - | -
uracil diffusion extracellular to periplasm | uracil [extracellular space] <-> uracil [periplasm] | several | - | - | -
uracil transport in via proton symport, periplasmatic | H+ [periplasm] + uracil [periplasm] -> H+ [cytosol] + uracil [cytosol] | several | - | - | -
Uridine diffusion extracellular to periplasm | Uridine [extracellular space] <-> Uridine [periplasm] | several | - | - | -
Uridine Transport in via Proton Symport Reversible, periplasmatic | H+ [periplasm] + Uridine [periplasm] <-> H+ [cytosol] + Uridine [cytosol] | several | - | - | -
Uridine Transport in via Sodium Symport, periplasmatic | Sodium [periplasm] + Uridine [periplasm] -> Sodium [cytosol] + Uridine [cytosol] | several | - | - | -
L-valine diffusion extracellular to periplasm | L-valine [extracellular space] <-> L-valine [periplasm] | several | - | - | -
L-valine transport via ABC system, periplasmatic | ATP [cytosol] + H2O [cytosol] + L-valine [periplasm] -> ADP [cytosol] + H+ [cytosol] + phosphate [cytosol] + L-valine [cytosol] | several | - | - | -
L-valine reversible transport via proton symport, periplasmatic | H+ [periplasm] + L-valine [periplasm] <-> H+ [cytosol] + L-valine [cytosol] | several | - | - | -
L-Valine Transport in via Sodium Symport, periplasmatic | Sodium [periplasm] + L-valine [periplasm] -> Sodium [cytosol] + L-valine [cytosol] | several | - | - | -
Xanthine diffusion extracellular to periplasm | Xanthine [extracellular space] <-> Xanthine [periplasm] | several | - | - | -
xanthine transport in via proton symport, periplasmatic | H+ [periplasm] + Xanthine [periplasm] -> H+ [cytosol] + Xanthine [cytosol] | several | - | - | -
aldehydo-D-xylose diffusion extracellular to periplasm | aldehydo-D-xylose [extracellular space] <-> aldehydo-D-xylose [periplasm] | several | - | - | -
D-xylose transport via ABC system, periplasmatic | ATP [cytosol] + H2O [cytosol] + aldehydo-D-xylose [periplasm] -> ADP [cytosol] + H+ [cytosol] + phosphate [cytosol] + aldehydo-D-xylose [cytosol] | several | - | - | -
D-Xylose Reversible Transport, periplasmatic | aldehydo-D-xylose [periplasm] <-> aldehydo-D-xylose [cytosol] | several | - | - | -
Zinc diffusion extracellular to periplasm | Zinc [extracellular space] <-> Zinc [periplasm] | several | - | - | -
zinc transport via ABC system, periplasmatic | ATP [cytosol] + H2O [cytosol] + Zinc [periplasm] -> ADP [cytosol] + H+ [cytosol] + phosphate [cytosol] + Zinc [cytosol] | several | 3.6.3.5 | - | -

Subsystem: Transport, periplasmatic